Gut microbiome atlas model msp_1286: Taurine and hypotaurine metabolism
Organism: [Acidaminococcus] sp. CAG:917 (metagenomic species pangenome msp_1286)
3 reactions.
The model file names no subsystems; reactions are grouped by the subsystem or pathway that their identifiers have in BiGG, VMH, KEGG or MetaCyc, so a group may be only a fragment of its pathway.

reaction | equation | compartment | EC | gene rule | PMID
rxn00173: Acetyl-CoA:orthophosphate acetyltransferase | Phosphate + Acetyl-CoA + H+ <=> CoA + Acetylphosphate | cytosol | 2.3.1.8 | - | -
rxn00225: ATP:acetate phosphotransferase | ADP + Acetylphosphate => ATP + Acetate + H+ | cytosol | 2.7.2.1, 2.7.2.15 | - | -
rxn01758 | H2O + NAD + 3-Sulfinoalanine => NADH + H+ + L-Cysteate | cytosol | - | - | -